GCA_000742135.1 (dienerlab/2026_strain_course): adenine and adenosine salvage II
Organism: an organism or community that the file does not name
6 reactions and 5 genes.

1. Adenosine ribohydrolase, EC 3.2.2.1
   H2O + Adenosine => Adenine + D-Ribose  (cytosol)
   Genes: KN046818_1_2333 or KN046818_1_481

2. AMP:diphosphate phospho-D-ribosyltransferase, EC 2.4.2.7
   Adenine + PRPP => PPi + H+ + AMP  (cytosol)
   Genes: KN046818_1_590 or KN046818_1_700 or KN046818_1_927

3. Adenosine ribohydrolase, EC 3.2.2.1
   H2O + Adenosine <=> Adenine + beta-D-Ribofuranose  (cytosol)
   Genes: KN046818_1_2333 or KN046818_1_481

4. GMP:diphosphate 5-phospho-alpha-D-ribosyltransferase, EC 2.4.2.7
   PRPP + Guanine => PPi + H+ + GMP  (cytosol)
   Genes: KN046818_1_590 or KN046818_1_700 or KN046818_1_927

5. 1-(5'-Phosphoribosyl)-5-amino-4-imidazolecarboxamide:pyrophosphate phosphoribosyltransferase, EC 2.4.2.7
   PRPP + 5-Amino-4-imidazolecarboxyamide => PPi + H+ + AICAR  (cytosol)
   Genes: KN046818_1_927

6. adenine phosphoribosyltransferase, EC 2.4.2.7
   PPi + H+ + AICAR <=> PRPP + C04051  (cytosol)
   Genes: KN046818_1_927

Genes: KN046818_1_590, KN046818_1_700, KN046818_1_927, KN046818_1_2333, KN046818_1_481